A KEGG organism pathway
Organism: Alloacidobacterium dinghuense (Prokaryotes > Bacteria > Acidobacteriota > Alloacidobacterium) (part 7 of 7)
Derived from the reference map by orthology, which does not show that the pathway is active here.

[Further reactions]
* CDP-diacylglycerol + Phosphatidylglycerol <=> Cardiolipin. Phosphatidylglycerol + CDP-diacylglycerol <=> Cardiolipin + CMP (R02030, EC 2.7.8.41). Catalysed by cardiolipin synthase (CMP-forming): H7849_23035.
* D-Glucose 6-phosphate <=> D-Glucose. ATP + D-Glucose <=> ADP + D-Glucose 6-phosphate (R00299, EC 2.7.1.2). Catalysed by glucokinase: glk; glucokinase: H7849_09245, H7849_13085, H7849_20730, H7849_25400.
* D-Glucose 6-phosphate <=> D-Fructose 6-phosphate (R00771, EC 5.3.1.9). Catalysed by glucose-6-phosphate isomerase: pgi.
* D-Glucose 6-phosphate <=> 1D-myo-Inositol 3-phosphate (R07324, EC 5.5.1.4). Catalysed by myo-inositol-1-phosphate synthase: H7849_08495.
* Lactosylceramide <=> Glucosylceramide. Lactosylceramide + H2O <=> Glucosylceramide + D-Galactose (R03355, EC 3.2.1.23). Catalysed by beta-galactosidase: H7849_06455, H7849_25260.
* Lactosylceramide sulfate <=> Gangliotriaosylceramide-II3 sulfate. Gangliotriaosylceramide-II3 sulfate + H2O <=> Lactosylceramide sulfate + N-Acetyl-D-galactosamine (R12963, EC 3.2.1.52). Catalysed by hexosaminidase: H7849_10905, H7849_11385.
* Glutathione <=> Cys-Gly. Glutathione + H2O <=> Cys-Gly + L-Glutamate (R00494, EC 3.4.19.13). Catalysed by gamma-glutamyltranspeptidase / glutathione hydrolase: ggt (H7849_16980), ggt (H7849_18655).
* Cys-Gly <=> Glycine + L-Cysteine. Cys-Gly + H2O <=> L-Cysteine + Glycine (R00899, EC 3.4.11.1, 3.4.11.2). Catalysed by leucyl aminopeptidase: H7849_12550; aminopeptidase N: H7849_04925.
* Glutathione <=> (5-L-Glutamyl)-L-amino acid. Glutathione + L-Amino acid <=> Cys-Gly + (5-L-Glutamyl)-L-amino acid (R01262, EC 2.3.2.2). Catalysed by gamma-glutamyltranspeptidase / glutathione hydrolase: ggt.
* R-S-Glutathione <=> R-S-Cysteinylglycine. R-S-Glutathione + H2O <=> R-S-Cysteinylglycine + L-Glutamate (R03916, EC 2.3.2.2). Catalysed by gamma-glutamyltranspeptidase / glutathione hydrolase: ggt.
* R-S-Cysteinylglycine <=> S-Substituted L-cysteine. R-S-Cysteinylglycine + H2O <=> S-Substituted L-cysteine + Glycine (R04951, EC 3.4.11.1, 3.4.11.2). Catalysed by leucyl aminopeptidase: H7849_12550; aminopeptidase N: H7849_04925.
* Glutathione disulfide <=> Glutathione. Hydrogen peroxide + 2 Glutathione <=> Glutathione disulfide + 2 H2O (R00274, EC 1.11.1.9). Catalysed by glutathione peroxidase: H7849_19840, H7849_22750.
* L-Fuculose 1-phosphate <=> Glycerone phosphate. L-Fuculose 1-phosphate <=> Glycerone phosphate + (S)-Lactaldehyde (R02262, EC 4.1.2.17). Catalysed by L-fuculose-phosphate aldolase: H7849_17705.
* Nitroalkane <=> Nitrite. Ethylnitronate + Oxygen + Reduced FMN <=> Acetaldehyde + Nitrite + FMN + H2O (R00025, EC 1.13.12.16). Catalysed by nitronate monooxygenase: H7849_04410.
* Peptide <=> L-Proline. Peptide + H2O <=> L-Proline + Peptide (R00135, EC 3.4.11.5). Catalysed by proline iminopeptidase: H7849_17965.
* 4-Carboxy-4-hydroxy-2-oxoadipate <=> Oxaloacetate. 4-Carboxy-4-hydroxy-2-oxoadipate <=> Oxaloacetate + Pyruvate (R00350, EC 4.1.3.17). Catalysed by 4-hydroxy-4-methyl-2-oxoglutarate aldolase: H7849_15715.
* 4-Hydroxy-2-oxoglutarate <=> Glyoxylate. 4-Hydroxy-2-oxoglutarate <=> Pyruvate + Glyoxylate (R00470, EC 4.1.3.42). Catalysed by 2-dehydro-3-deoxyphosphogluconate aldolase / (4S)-4-hydroxy-2-oxoglutarate aldolase: eda.
* L-Asparagine <=> L-Aspartate. L-Asparagine + H2O <=> L-Aspartate + Ammonia (R00485, EC 3.5.1.1). Catalysed by L-asparaginase: H7849_18830; L-asparaginase / beta-aspartyl-peptidase: H7849_00500, H7849_20060.
* L-Asparagine <=> L-Aspartate. ATP + L-Aspartate + L-Glutamine + H2O <=> AMP + Diphosphate + L-Asparagine + L-Glutamate (R00578, EC 6.3.5.4). Catalysed by asparagine synthase (glutamine-hydrolysing): H7849_05950, H7849_12755.
* ITP <=> IMP. ITP + H2O <=> IMP + Diphosphate (R00720, EC 3.6.1.66). Catalysed by XTP/dITP diphosphohydrolase: H7849_09300; nucleoside triphosphate diphosphatase: mazG.
* ITP <=> IDP. ATP + IDP <=> ADP + ITP (R00722, EC 2.7.4.6). Catalysed by nucleoside-diphosphate kinase: ndk.
* Ethanol <=> Acetaldehyde. Ethanol + NADP+ <=> Acetaldehyde + NADPH + H+ (R00746, EC 1.1.1.2). Catalysed by alcohol dehydrogenase (NADP+): H7849_22980; alcohol dehydrogenase (NADP+): H7849_04660.
* Ethanol <=> Acetaldehyde. Ethanol + NAD+ <=> Acetaldehyde + NADH + H+ (R00754, EC 1.1.1.1). Catalysed by alcohol dehydrogenase: H7849_23390; alcohol dehydrogenase, propanol-preferring: H7849_03210.
* D-Sorbitol <=> D-Fructose. D-Sorbitol + NAD+ <=> D-Fructose + NADH + H+ (R00875, EC 1.1.1.14). Catalysed by L-iditol 2-dehydrogenase: H7849_03125, H7849_03130, H7849_03230, H7849_11300.
* D-Ribose <=> D-Ribose 5-phosphate. ATP + D-Ribose <=> ADP + D-Ribose 5-phosphate (R01051, EC 2.7.1.15). Catalysed by ribokinase: rbsK (H7849_04150).
* O-Acetyl-L-homoserine <=> L-Homocysteine. O-Acetyl-L-homoserine + Hydrogen sulfide <=> L-Homocysteine + Acetate (R01287, EC 2.5.1.49). Catalysed by O-acetylhomoserine (thiol)-lyase: H7849_11660.
* Acyl-[acyl-carrier protein] <=> trans-2,3-Dehydroacyl-[acyl-carrier protein]. Acyl-[acyl-carrier protein] + NADP+ <=> trans-2,3-Dehydroacyl-[acyl-carrier protein] + NADPH + H+ (R01404, EC 1.3.1.10). Catalysed by enoyl-[acyl-carrier protein] reductase I: H7849_25455.
* 5-Methylcytosine <=> Thymine. 5-Methylcytosine + H2O <=> Thymine + Ammonia (R01411, EC 3.5.4.1). Catalysed by cytosine/creatinine deaminase: H7849_15550.
* 1,4-beta-D-Xylan <=> D-Xylose. D-Xylose + 1,4-beta-D-Xylan <=> 1,4-beta-D-Xylan + H2O (R01433, EC 3.2.1.37). Catalysed by xylan 1,4-beta-xylosidase: H7849_00660, H7849_06230.
* D-Xylose <=> D-Xylonolactone. D-Xylose + NAD+ <=> D-Xylonolactone + NADH + H+ (R01429, EC 1.1.1.175). Catalysed by D-xylose 1-dehydrogenase: H7849_24820.
* 2-Dehydro-3-deoxy-D-xylonate <=> 2,5-Dioxopentanoate. 2-Dehydro-3-deoxy-D-xylonate <=> 2,5-Dioxopentanoate + H2O (R09186, EC 4.2.1.141). Catalysed by 2-dehydro-3-deoxy-D-arabinonate dehydratase: H7849_17970.
* D-Xylose <=> Xylitol. Xylitol + Oxygen <=> D-Xylose + Hydrogen peroxide (R07152, EC 1.1.3.41). Catalysed by alditol oxidase: H7849_12695.
* Cob(I)alamin <=> Cobamide coenzyme. ATP + Cob(I)alamin <=> Triphosphate + Cobamide coenzyme (R01492, EC 2.5.1.17). Catalysed by cob(I)alamin adenosyltransferase: cobO.
* Pyridoxal <=> Pyridoxine. Pyridoxine + NADP+ <=> Pyridoxal + NADPH + H+ (R01708, EC 1.1.1.65). Catalysed by pyridoxine 4-dehydrogenase: H7849_00100.
* (R)-S-Lactoylglutathione <=> (R)-Lactate. (R)-S-Lactoylglutathione + H2O <=> Glutathione + (R)-Lactate (R01736, EC 3.1.2.6). Catalysed by hydroxyacylglutathione hydrolase: H7849_11705, H7849_20090.
* O-Acetyl-L-homoserine <=> L-Homoserine. Acetyl-CoA + L-Homoserine <=> CoA + O-Acetyl-L-homoserine (R01776, EC 2.3.1.31). Catalysed by homoserine O-acetyltransferase/O-succinyltransferase: H7849_00645, H7849_17960.
* Quinate <=> 3-Dehydroquinate. Quinate + PQQ <=> PQQH2 + 3-Dehydroquinate (R01873, EC 1.1.5.8). Catalysed by quinate dehydrogenase (quinone): H7849_11325, H7849_14420, H7849_20325.
* D-Glucosamine <=> D-Glucosaminide. D-Glucosamine + D-Glucosaminide <=> D-Glucosaminide + H2O (R01966, EC 3.2.1.165). Catalysed by exo-1,4-beta-D-glucosaminidase: H7849_25270.
* O-Acetyl-L-homoserine <=> L-Homocysteine. O-Acetyl-L-homoserine + Thiosulfate + Thioredoxin + H+ <=> L-Homocysteine + Sulfite + Thioredoxin disulfide + Acetate (R02026). Catalysed by cystathionine gamma-synthase: H7849_25070; O-acetylhomoserine (thiol)-lyase: H7849_11660.
* Imidazole-4-acetaldehyde <=> Imidazole-4-acetate. Imidazole-4-acetaldehyde + NAD+ + H2O <=> Imidazole-4-acetate + NADH + H+ (R04065, EC 1.2.1.3). Catalysed by aldehyde dehydrogenase (NAD+): H7849_11670, H7849_20950, H7849_23385.
* N-Methylhistamine <=> Methylimidazole acetaldehyde. N-Methylhistamine + H2O + Oxygen <=> Methylimidazole acetaldehyde + Ammonia + Hydrogen peroxide (R04674, EC 1.4.3.4). Catalysed by monoamine oxidase: H7849_04895, H7849_13560.
* Mannitol <=> D-Mannitol 1-phosphate. D-Mannitol 1-phosphate + H2O <=> Mannitol + Orthophosphate (R02167, EC 3.1.3.22). Catalysed by mannitol-1-/sugar-/sorbitol-6-phosphatase: H7849_01225.
* Nicotinamide-beta-riboside <=> Nicotinamide. Nicotinamide-beta-riboside + Orthophosphate <=> Nicotinamide + alpha-D-Ribose 1-phosphate (R02294, EC 2.4.2.1). Catalysed by purine-nucleoside phosphorylase: H7849_04810.
* Nicotinamide D-ribonucleotide <=> NAD+. NAD+ + H2O <=> AMP + Nicotinamide D-ribonucleotide (R00103, EC 3.6.1.9). Catalysed by nucleoside triphosphate diphosphatase: mazG.
* Nicotinamide D-ribonucleotide <=> NAD+. ATP + Nicotinamide D-ribonucleotide <=> Diphosphate + NAD+ (R00137, EC 2.7.7.18). Catalysed by nicotinate-nucleotide adenylyltransferase: nadD.
* L-Rhamnose <=> L-Rhamnulose (R02437, EC 5.3.1.14). Catalysed by L-rhamnose isomerase / sugar isomerase: H7849_02750.
* L-Rhamnulose <=> L-Rhamnulose 1-phosphate. ATP + L-Rhamnulose <=> ADP + L-Rhamnulose 1-phosphate (R03014, EC 2.7.1.5). Catalysed by rhamnulokinase: H7849_02760.
* Deoxycytidine <=> Deoxyuridine. Deoxycytidine + H2O <=> Deoxyuridine + Ammonia (R02485, EC 3.5.4.5). Catalysed by cytidine deaminase: H7849_04825.
* Deoxyuridine <=> dUMP. ATP + Deoxyuridine <=> ADP + dUMP (R02099, EC 2.7.1.21). Catalysed by thymidine kinase: H7849_04675.
* Deoxyuridine <=> Uracil. Deoxyuridine + Orthophosphate <=> Uracil + 2-Deoxy-D-ribose 1-phosphate (R02484, EC 2.4.2.2, 2.4.2.1). Catalysed by pyrimidine-nucleoside phosphorylase: H7849_04820; purine-nucleoside phosphorylase: H7849_04810.
* (R)-S-Lactoylglutathione <=> Methylglyoxal. (R)-S-Lactoylglutathione <=> Glutathione + Methylglyoxal (R02530, EC 4.4.1.5). Catalysed by lactoylglutathione lyase: H7849_00510.
* beta-D-Fructose 6-phosphate <=> alpha-D-Glucose 6-phosphate. alpha-D-Glucose 6-phosphate <=> beta-D-Fructose 6-phosphate (R02740, EC 5.3.1.9). Catalysed by glucose-6-phosphate isomerase: pgi.
* 2-Deoxy-D-ribose 5-phosphate <=> D-Glyceraldehyde 3-phosphate. 2-Deoxy-D-ribose 5-phosphate <=> D-Glyceraldehyde 3-phosphate + Acetaldehyde (R01066, EC 4.1.2.4). Catalysed by deoxyribose-phosphate aldolase: deoC (H7849_09035).
* 2-Deoxy-D-ribose 5-phosphate <=> Deoxyribose. 2-Deoxy-D-ribose 5-phosphate + ADP <=> Deoxyribose + ATP (R02750, EC 2.7.1.15). Catalysed by ribokinase: rbsK.
* 3-Oxoacyl-[acyl-carrier protein] <=> (3R)-3-Hydroxyacyl-[acyl-carrier protein]. (3R)-3-Hydroxyacyl-[acyl-carrier protein] + NADP+ <=> 3-Oxoacyl-[acyl-carrier protein] + NADPH + H+ (R02767, EC 1.1.1.100). Catalysed by 3-oxoacyl-[acyl-carrier protein] reductase: fabG, H7849_03650, H7849_10130, H7849_11645, H7849_12435, H7849_13010, H7849_13025, H7849_15910, H7849_19955, H7849_25315, H7849_25925.
* (3R)-3-Hydroxyacyl-[acyl-carrier protein] <=> trans-2,3-Dehydroacyl-[acyl-carrier protein]. (3R)-3-Hydroxyacyl-[acyl-carrier protein] <=> trans-2,3-Dehydroacyl-[acyl-carrier protein] + H2O (R10208, EC 4.2.1.59). Catalysed by 3-hydroxyacyl-[acyl-carrier-protein] dehydratase: fabZ.
* UDP-N-acetylmuramoyl-L-alanine <=> UDP-N-acetylmuramoyl-L-alanyl-D-glutamate. ATP + UDP-N-acetylmuramoyl-L-alanine + D-Glutamate <=> ADP + Orthophosphate + UDP-N-acetylmuramoyl-L-alanyl-D-glutamate (R02783, EC 6.3.2.9). Catalysed by UDP-N-acetylmuramoylalanine--D-glutamate ligase: murD (H7849_00980).
* UDP-N-acetylmuramoyl-L-alanyl-gamma-D-glutamyl-L-lysine <=> UDPMurNAc(oyl-L-Ala-D-gamma-Glu-L-Lys-D-Ala-D-Ala). ATP + UDP-N-acetylmuramoyl-L-alanyl-gamma-D-glutamyl-L-lysine + D-Alanyl-D-alanine <=> ADP + Orthophosphate + UDPMurNAc(oyl-L-Ala-D-gamma-Glu-L-Lys-D-Ala-D-Ala) (R04573, EC 6.3.2.10). Catalysed by UDP-N-acetylmuramoyl-tripeptide--D-alanyl-D-alanine ligase: H7849_00970.
* UDPMurNAc(oyl-L-Ala-D-gamma-Glu-L-Lys-D-Ala-D-Ala) <=> MurAc(oyl-L-Ala-D-gamma-Glu-L-Lys-D-Ala-D-Ala)-diphospho-undecaprenol. UDPMurNAc(oyl-L-Ala-D-gamma-Glu-L-Lys-D-Ala-D-Ala) + di-trans,poly-cis-Undecaprenyl phosphate <=> UMP + MurAc(oyl-L-Ala-D-gamma-Glu-L-Lys-D-Ala-D-Ala)-diphospho-undecaprenol (R05629, EC 2.7.8.13). Catalysed by phospho-N-acetylmuramoyl-pentapeptide-transferase: H7849_00975.
* MurAc(oyl-L-Ala-D-gamma-Glu-L-Lys-D-Ala-D-Ala)-diphospho-undecaprenol <=> Undecaprenyl-diphospho-N-acetylmuramoyl-(N-acetylglucosamine)-L-alanyl-gamma-D-glutamyl-L-lysyl-D-alanyl-D-alanine. MurAc(oyl-L-Ala-D-gamma-Glu-L-Lys-D-Ala-D-Ala)-diphospho-undecaprenol + UDP-N-acetyl-alpha-D-glucosamine <=> Undecaprenyl-diphospho-N-acetylmuramoyl-(N-acetylglucosamine)-L-alanyl-gamma-D-glutamyl-L-lysyl-D-alanyl-D-alanine + UDP (R05662, EC 2.4.1.227). Catalysed by UDP-N-acetylglucosamine--N-acetylmuramyl-(pentapeptide) pyrophosphoryl-undecaprenol N-acetylglucosamine transferase: murG.
* XTP <=> Xanthosine 5'-phosphate. XTP + H2O <=> Xanthosine 5'-phosphate + Diphosphate (R02720, EC 3.6.1.66). Catalysed by XTP/dITP diphosphohydrolase: H7849_09300.
* 5-Hydroxyindoleacetaldehyde <=> Serotonin. Serotonin + H2O + Oxygen <=> 5-Hydroxyindoleacetaldehyde + Ammonia + Hydrogen peroxide (R02908, EC 1.4.3.4). Catalysed by monoamine oxidase: H7849_04895, H7849_13560.
* Pantetheine <=> Pantetheine 4'-phosphate. ATP + Pantetheine <=> ADP + Pantetheine 4'-phosphate (R02971, EC 2.7.1.33). Catalysed by type III pantothenate kinase: H7849_04525.
* UDP-N-acetylmuramoyl-L-alanine <=> UDP-N-acetylmuramate. ATP + UDP-N-acetylmuramate + L-Alanine <=> ADP + Orthophosphate + UDP-N-acetylmuramoyl-L-alanine (R03193, EC 6.3.2.8). Catalysed by UDP-N-acetylmuramate--alanine ligase: H7849_25085.
* O-Acetyl-L-homoserine <=> L-Cystathionine. O-Acetyl-L-homoserine + L-Cysteine <=> L-Cystathionine + Acetate (R03217, EC 2.5.1.48). Catalysed by cystathionine gamma-synthase: H7849_25070.
* 4-Trimethylammoniobutanal <=> 4-Trimethylammoniobutanoate. 4-Trimethylammoniobutanal + NAD+ + H2O <=> 4-Trimethylammoniobutanoate + NADH + H+ (R03283, EC 1.2.1.3). Catalysed by aldehyde dehydrogenase (NAD+): H7849_11670, H7849_20950, H7849_23385.
* 2',3'-Cyclic AMP <=> 3'-AMP. 2',3'-Cyclic AMP + H2O <=> 3'-AMP (R03537, EC 3.1.4.16). Catalysed by 2',3'-cyclic-nucleotide 2'-phosphodiesterase: H7849_08345.
* 2',3'-Cyclic UMP <=> 3'-UMP. 2',3'-Cyclic UMP + H2O <=> 3'-UMP (R03538, EC 3.1.4.16). Catalysed by 2',3'-cyclic-nucleotide 2'-phosphodiesterase: H7849_08345.
* Carbamate <=> Carbamoyl phosphate. ATP + Carbamate <=> ADP + Carbamoyl phosphate (R01395, EC 6.3.5.5). Catalysed by carbamoyl-phosphate synthase large subunit: carB; carbamoyl-phosphate synthase small subunit: carA.
* D-Allose 6-phosphate <=> D-Allulose 6-phosphate (R09030, EC 5.3.1.6). Catalysed by ribose 5-phosphate isomerase B: rpiB.
* Selenophosphoric acid <=> L-Selenocysteinyl-tRNA(Sec). L-Seryl-tRNA(Sec) + Selenophosphoric acid <=> L-Selenocysteinyl-tRNA(Sec) + Orthophosphate (R08219, EC 2.9.1.1). Catalysed by L-seryl-tRNA(Ser) seleniumtransferase: H7849_14605, H7849_15700, H7849_15710, H7849_16170.
* 2-Dehydro-3-deoxy-L-fuconate <=> L-Fuconate. L-Fuconate <=> 2-Dehydro-3-deoxy-L-fuconate + H2O (R03688, EC 4.2.1.68). Catalysed by L-fuconate dehydratase: H7849_17025, H7849_23110.
* Aminoacetone <=> Methylglyoxal. Aminoacetone + H2O + Oxygen <=> Methylglyoxal + Ammonia + Hydrogen peroxide (R02529, EC 1.4.3.4). Catalysed by monoamine oxidase: H7849_04895, H7849_13560.
* Glutaminyl-tRNA <=> L-Glutamyl-tRNA(Gln). Glutaminyl-tRNA + L-Glutamate + Orthophosphate + ADP <=> L-Glutamyl-tRNA(Gln) + L-Glutamine + ATP + H2O (R03905, EC 6.3.5.7). Catalysed by aspartyl-tRNA(Asn)/glutamyl-tRNA(Gln) amidotransferase subunit A: H7849_06440, H7849_12745, gatA (H7849_20585); aspartyl-tRNA(Asn)/glutamyl-tRNA(Gln) amidotransferase subunit B: gatB (H7849_18240); aspartyl-tRNA(Asn)/glutamyl-tRNA(Gln) amidotransferase subunit C: gatC (H7849_20590).
* L-Glutamyl-tRNA(Gln) <=> L-Glutamate. ATP + L-Glutamate + tRNA(Gln) <=> AMP + Diphosphate + L-Glutamyl-tRNA(Gln) (R03651, EC 6.1.1.24). Catalysed by nondiscriminating glutamyl-tRNA synthetase: H7849_22495.
* 2',3'-Cyclic CMP <=> 3'-CMP. 2',3'-Cyclic CMP + H2O <=> 3'-CMP (R03929, EC 3.1.4.16). Catalysed by 2',3'-cyclic-nucleotide 2'-phosphodiesterase: H7849_08345.
* Globoside <=> alpha-D-Galactosyl-(1->4)-beta-D-galactosyl-(1->4)-beta-D-glucosyl-(1<->1)-ceramide. alpha-D-Galactosyl-(1->4)-beta-D-galactosyl-(1->4)-beta-D-glucosyl-(1<->1)-ceramide + N-Acetyl-D-galactosamine <=> Globoside + H2O (R04184, EC 3.2.1.52). Catalysed by hexosaminidase: H7849_10905, H7849_11385.
* alpha-D-Galactosyl-(1->4)-beta-D-galactosyl-(1->4)-beta-D-glucosyl-(1<->1)-ceramide <=> Lactosylceramide. alpha-D-Galactosyl-(1->4)-beta-D-galactosyl-(1->4)-beta-D-glucosyl-(1<->1)-ceramide + H2O <=> D-Galactose + Lactosylceramide (R03618, EC 3.2.1.22). Catalysed by alpha-galactosidase: H7849_08025, H7849_08750, H7849_08775, H7849_25290, H7849_26260.
* 4-Hydroxyphenylethanol <=> 4-Hydroxyphenylacetaldehyde. 4-Hydroxyphenylethanol + NAD+ <=> 4-Hydroxyphenylacetaldehyde + NADH + H+ (R04304, EC 1.1.1.90). Catalysed by aryl-alcohol dehydrogenase: H7849_10295, H7849_21955.
* O-1-Alk-1-enyl-2-acyl-sn-glycero-3-phosphoethanolamine <=> 1-Alkenyl-2-acylglycerol. O-1-Alk-1-enyl-2-acyl-sn-glycero-3-phosphoethanolamine + H2O <=> 1-Alkenyl-2-acylglycerol + Ethanolamine phosphate (R07381, EC 3.1.4.3). Catalysed by phospholipase C: H7849_04325, H7849_04730, H7849_08525, H7849_08530, H7849_11395, H7849_22745, H7849_23420, H7849_25780, H7849_26215.
* N-Acetyl-D-galactosaminyl-(N-acetylneuraminyl)-D-galactosyl-D-glucosylceramide <=> GM3. N-Acetyl-D-galactosaminyl-(N-acetylneuraminyl)-D-galactosyl-D-glucosylceramide + H2O <=> GM3 + N-Acetyl-D-galactosamine (R04586, EC 3.2.1.52). Catalysed by hexosaminidase: H7849_10905, H7849_11385.
* 5-Hydroxyindoleacetaldehyde <=> 5-Hydroxyindoleacetate. 5-Hydroxyindoleacetaldehyde + NAD+ + H2O <=> 5-Hydroxyindoleacetate + H+ + NADH (R04903, EC 1.2.1.3). Catalysed by aldehyde dehydrogenase (NAD+): H7849_11670, H7849_20950, H7849_23385.
* 5-Hydroxykynurenamine <=> 4,6-Dihydroxyquinoline. 5-Hydroxykynurenamine + H2O + Oxygen <=> 4,6-Dihydroxyquinoline + Ammonia + Hydrogen peroxide + H2O (R04908, EC 1.4.3.4). Catalysed by monoamine oxidase: H7849_04895, H7849_13560.
* 5-Hydroxykynurenamine <=> 5-Hydroxykynurenine. 5-Hydroxykynurenamine + CO2 <=> 5-Hydroxykynurenine (R04909, EC 4.1.1.28). Catalysed by aromatic-L-amino-acid/L-tryptophan decarboxylase: H7849_11655.
* L-Selenocysteine <=> L-Selenocystathionine. O-Phosphorylhomoserine + L-Selenocysteine <=> L-Selenocystathionine + Orthophosphate (R04944, EC 2.5.1.48). Catalysed by cystathionine gamma-synthase: H7849_25070.
* Selenohomocysteine <=> L-Selenomethionine. Selenohomocysteine + 5-Methyltetrahydropteroyltri-L-glutamate <=> L-Selenomethionine + Tetrahydropteroyltri-L-glutamate (R09365, EC 2.1.1.13). Catalysed by 5-methyltetrahydrofolate--homocysteine methyltransferase: metH; methionine synthase / methylenetetrahydrofolate reductase (NADH): H7849_08850.
* L-Selenomethionine <=> Selenomethionyl-tRNA(Met). ATP + L-Selenomethionine + tRNA(Met) <=> AMP + Diphosphate + Selenomethionyl-tRNA(Met) (R04773, EC 6.1.1.10). Catalysed by methionyl-tRNA synthetase: metG (H7849_12570).
* L-Selenocysteine <=> L-Selenocystathionine. O-Succinyl-L-homoserine + L-Selenocysteine <=> L-Selenocystathionine + Succinate (R04946, EC 2.5.1.48). Catalysed by cystathionine gamma-synthase: H7849_25070.
* GA2 <=> Lactosylceramide. GA2 + H2O <=> Lactosylceramide + N-Acetyl-D-galactosamine (R03492, EC 3.2.1.52). Catalysed by hexosaminidase: H7849_10905, H7849_11385.
* 2',3'-Cyclic GMP <=> Guanosine 3'-phosphate. 2',3'-Cyclic GMP + H2O <=> Guanosine 3'-phosphate (R05135, EC 3.1.4.16). Catalysed by 2',3'-cyclic-nucleotide 2'-phosphodiesterase: H7849_08345.
* Ethanol <=> Acetaldehyde. Ethanol + 2 Ferricytochrome c <=> 2 Ferrocytochrome c + Acetaldehyde + 2 H+ (R05198, EC 1.1.2.8). Catalysed by alcohol dehydrogenase (cytochrome c): H7849_01250, H7849_01255, H7849_11310, H7849_14575.
* trans-3-Chloroacrylic acid <=> trans-3-Chloroallyl aldehyde. trans-3-Chloroallyl aldehyde + H2O <=> trans-3-Chloroacrylic acid + 2 H+ (R05237, EC 1.2.1.3). Catalysed by aldehyde dehydrogenase (NAD+): H7849_11670, H7849_20950, H7849_23385.
* trans-3-Chloroallyl aldehyde <=> trans-3-Chloro-2-propene-1-ol. trans-3-Chloro-2-propene-1-ol + NAD+ <=> trans-3-Chloroallyl aldehyde + NADH + H+ (R05233, EC 1.1.1.1). Catalysed by alcohol dehydrogenase: H7849_23390; alcohol dehydrogenase, propanol-preferring: H7849_03210.
* trans-3-Chloro-2-propene-1-ol <=> trans-1,3-Dichloropropene. trans-1,3-Dichloropropene + H2O <=> trans-3-Chloro-2-propene-1-ol + Hydrochloric acid (R05367, EC 3.8.1.5). Catalysed by haloalkane dehalogenase: H7849_14825.
* cis-3-Chloroacrylic acid <=> cis-3-Chloroallyl aldehyde. cis-3-Chloroallyl aldehyde + H2O <=> cis-3-Chloroacrylic acid + 2 H+ (R05238, EC 1.2.1.3). Catalysed by aldehyde dehydrogenase (NAD+): H7849_11670, H7849_20950, H7849_23385.
* cis-3-Chloroallyl aldehyde <=> cis-3-Chloro-2-propene-1-ol. cis-3-Chloro-2-propene-1-ol + NAD+ <=> cis-3-Chloroallyl aldehyde + NADH + H+ (R05234, EC 1.1.1.1). Catalysed by alcohol dehydrogenase: H7849_23390; alcohol dehydrogenase, propanol-preferring: H7849_03210.
* cis-3-Chloro-2-propene-1-ol <=> cis-1,3-Dichloropropene. cis-1,3-Dichloropropene + H2O <=> cis-3-Chloro-2-propene-1-ol + Hydrochloric acid (R05368, EC 3.8.1.5). Catalysed by haloalkane dehalogenase: H7849_14825.
* Chloroacetic acid <=> Chloroacetaldehyde. Chloroacetaldehyde + NAD+ + H2O <=> Chloroacetic acid + NADH + H+ (R05286, EC 1.2.1.3). Catalysed by aldehyde dehydrogenase (NAD+): H7849_11670, H7849_20950, H7849_23385.
* Chloroacetaldehyde <=> 2-Chloroethanol. 2-Chloroethanol + 2 Ferricytochrome c <=> Chloroacetaldehyde + 2 Ferrocytochrome c + 2 H+ (R05285, EC 1.1.2.8). Catalysed by alcohol dehydrogenase (cytochrome c): H7849_01250, H7849_01255, H7849_11310, H7849_14575.
* 2-Chloroethanol <=> 1,2-Dichloroethane. 1,2-Dichloroethane + H2O <=> 2-Chloroethanol + Hydrochloric acid (R05284, EC 3.8.1.5). Catalysed by haloalkane dehalogenase: H7849_14825.
* Chloroacetic acid <=> Glycolate. Chloroacetic acid + H2O <=> Glycolate + Hydrochloric acid (R05287, EC 3.8.1.3). Catalysed by haloacetate dehalogenase: H7849_10275.
* cis-2-Chloro-4-carboxymethylenebut-2-en-1,4-olide <=> 2-Chloromaleylacetate. cis-2-Chloro-4-carboxymethylenebut-2-en-1,4-olide + H2O <=> 2-Chloromaleylacetate (R05511, EC 3.1.1.45). Catalysed by carboxymethylenebutenolidase: H7849_07480, H7849_12255, H7849_18230.
* L-Allothreonine <=> Glycine. L-Allothreonine <=> Glycine + Acetaldehyde (R06171, EC 4.1.2.48). Catalysed by threonine aldolase: H7849_10725.
* (6Z,9Z,12Z)-Octadecatrienoic acid <=> Linoleate. Linoleate + 2 Reduced ferredoxin + Oxygen + 2 H+ <=> (6Z,9Z,12Z)-Octadecatrienoic acid + 2 Oxidized ferredoxin + 2 H2O (R07063, EC 1.14.19.46). Catalysed by sn-1 linoleoyl-lipid 6-desaturase: H7849_03985.
* 4-Fluoromuconolactone <=> 2-Maleylacetate. 4-Fluoromuconolactone + H2O <=> 2-Maleylacetate + Hydrofluoric acid (R08121, EC 3.1.1.45). Catalysed by carboxymethylenebutenolidase: H7849_07480, H7849_12255, H7849_18230.
* Linamarin <=> Acetone cyanohydrin. Linamarin + H2O <=> Acetone cyanohydrin + beta-D-Glucose (R10040, EC 3.2.1.21). Catalysed by beta-glucosidase: H7849_00650, H7849_10030, H7849_10835, H7849_14205, H7849_17055.
* (S)-2-Aminobutanoate <=> 2-Oxobutanoate. (S)-2-Aminobutanoate + 2-Oxoglutarate <=> 2-Oxobutanoate + L-Glutamate (R10991, EC 2.6.1.42). Catalysed by branched-chain amino acid aminotransferase: H7849_16630.
* Isomaltose <=> D-Glucose. Isomaltose + H2O <=> alpha-D-Glucose + D-Glucose (R01718, EC 3.2.1.10). Catalysed by oligo-1,6-glucosidase: H7849_23640.
* Triacylated phosphatidyl-myo-inositol tetramannoside <=> Triacylated phosphatidyl-myo-inositol pentamannoside. beta-D-Mannosylphosphodecaprenol + Triacylated phosphatidyl-myo-inositol tetramannoside <=> Decaprenol phosphate + Triacylated phosphatidyl-myo-inositol pentamannoside (R11997, EC 2.4.1.-). Catalysed by alpha-1,2-mannosyltransferase: H7849_06870.
* H. pylori KDO2-lipid IVA <=> Stearoyl-KDO2-lipid IVA. Octadecanoyl-[acyl-carrier protein] + H. pylori KDO2-lipid IVA <=> Stearoyl-KDO2-lipid IVA + Acyl-carrier protein (R12193, EC 2.3.1.-). Catalysed by Kdo2-lipid IVA lauroyltransferase/acyltransferase: H7849_08870.
* Acyl-[acyl-carrier protein] <=> Acyl phosphate. Acyl-[acyl-carrier protein] + Orthophosphate <=> Acyl phosphate + Acyl-carrier protein (R12240, EC 2.3.1.274). Catalysed by phosphate acyltransferase: plsX (H7849_20700).
* Daidzin <=> Daidzein. Daidzin + H2O <=> Daidzein + beta-D-Glucose (R13051, EC 3.2.1.21). Catalysed by beta-glucosidase: H7849_00650, H7849_10030, H7849_10835, H7849_14205, H7849_17055.
* Acyl-[acyl-carrier protein] + Malonyl-[acyl-carrier protein] <=> 3-Oxoacyl-[acyl-carrier protein] + CO2 + Acyl-carrier protein (R02768, EC 2.3.1.179). Catalysed by 3-oxoacyl-[acyl-carrier-protein] synthase II: fabF.
* 1,3,4,6-Tetrachloro-1,4-cyclohexadiene + H2O <=> 2,4,5-Trichloro-2,5-cyclohexadiene-1-ol + Hydrochloric acid (R05369, EC 3.8.1.5). Catalysed by haloalkane dehalogenase: H7849_14825.
* 2,4,5-Trichloro-2,5-cyclohexadiene-1-ol + H2O <=> 2,5-Dichloro-2,5-cyclohexadiene-1,4-diol + Hydrochloric acid (R05370, EC 3.8.1.5). Catalysed by haloalkane dehalogenase: H7849_14825.

[Other genes on the map]
* H7849_01260: cytochrome c [K00406]
* H7849_11305: c-type cytochrome [K00406]
* H7849_14595: c-type cytochrome [K00406]
* H7849_24045: cytochrome b N-terminal domain-containing protein [K00412]
* atpB (H7849_08320): F0F1 ATP synthase subunit A [K02108]
* H7849_24695: hypothetical protein [K02109]
* H7849_24700: ATP synthase F0 subunit B [K02109]
* H7849_08315: ATP synthase F0 subunit C [K02110]
* H7849_24710: F0F1 ATP synthase subunit alpha [K02111; EC 7.1.2.2, 7.2.2.1]
* atpD (H7849_24720): F0F1 ATP synthase subunit beta [K02112; EC 7.1.2.2, 7.2.2.1]
* atpH (H7849_24705): ATP synthase F1 subunit delta [K02113]
* atpC (H7849_24725): ATP synthase F1 subunit epsilon [K02114]
* H7849_08020: hypothetical protein [K02115]
* H7849_24715: F0F1 ATP synthase subunit gamma [K02115]
* H7849_08950: cbb3-type cytochrome c oxidase subunit I [K02274; EC 7.1.1.9]
* H7849_20625: cbb3-type cytochrome c oxidase subunit I [K02274; EC 7.1.1.9]
* ctaD (H7849_24070): cytochrome c oxidase subunit I [K02274; EC 7.1.1.9]
* H7849_08945: cytochrome C oxidase subunit II [K02275; EC 7.1.1.9]
* coxB (H7849_20630): cytochrome c oxidase subunit II [K02275; EC 7.1.1.9]
* coxB (H7849_24075): cytochrome c oxidase subunit II [K02275; EC 7.1.1.9]
* H7849_08955: heme-copper oxidase subunit III [K02276; EC 7.1.1.9]
* H7849_20620: cytochrome c oxidase subunit 3 [K02276; EC 7.1.1.9]
* H7849_24065: heme-copper oxidase subunit III [K02276; EC 7.1.1.9]
* H7849_20615: cytochrome C oxidase subunit IV family protein [K02277; EC 7.1.1.9]
* H7849_13150: glucosamine-6-phosphate deaminase [K02564; EC 3.5.99.6]
* H7849_13195: 6-phosphogluconolactonase [K02564; EC 3.5.99.6]
* H7849_04490: glycosyltransferase family 9 protein [K02841; EC 2.4.99.23]
* H7849_21310: glycosyltransferase family 9 protein [K02843; EC 2.4.99.24]
* H7849_15555: NAD(P)/FAD-dependent oxidoreductase [K03885; EC 1.6.5.9]
* H7849_21825: NAD(P)/FAD-dependent oxidoreductase [K03885; EC 1.6.5.9]
* H7849_24050: Rieske 2Fe-2S domain-containing protein [K03886; EC 7.1.1.8]
* H7849_04860: PBP1A family penicillin-binding protein [K05365; EC 2.4.99.28, 3.4.16.4]
* H7849_01275: PBP1A family penicillin-binding protein [K05366; EC 2.4.99.28, 3.4.16.4]
* mrdA (H7849_00180): penicillin-binding protein 2 [K05515; EC 3.4.16.4]
* H7849_25420: penicillin-binding protein [K05515; EC 3.4.16.4]
* dacB (H7849_19520): D-alanyl-D-alanine carboxypeptidase/D-alanyl-D-alanine-endopeptidase [K07259; EC 3.4.16.4, 3.4.21.-]
* H7849_11285: c-type cytochrome [K08738]
* H7849_16015: c-type cytochrome [K08738]
* H7849_21795: DoxX family protein [K16937; EC 1.8.5.2]
* H7849_24430: DoxX family protein [K16937; EC 1.8.5.2]
* H7849_07075: CRTAC1 family protein [K21162]
* H7849_08670: CRTAC1 family protein [K21162]
* H7849_08790: CRTAC1 family protein [K21162]
* H7849_08800: CRTAC1 family protein [K21162]
* H7849_10460: CRTAC1 family protein [K21162]
* H7849_12770: CRTAC1 family protein [K21162]
* H7849_12780: CRTAC1 family protein [K21162]
* H7849_13835: CRTAC1 family protein [K21162]
* H7849_15420: CRTAC1 family protein [K21162]
* H7849_16210: CRTAC1 family protein [K21162]
* H7849_25755: CRTAC1 family protein [K21162]
* H7849_25760: CRTAC1 family protein [K21162]
* H7849_17510: glucose 1-dehydrogenase [K22969; EC 1.1.1.47]

Name of this pathway: Metabolic pathways - Alloacidobacterium dinghuense
KEGG pathway adin01100

[Modules complete in this genome]
* Valine/isoleucine biosynthesis, pyruvate => valine / 2-oxobutanoate => isoleucine (M00019)
* GABA (gamma-Aminobutyrate) shunt (M00027)
* Ornithine biosynthesis, glutamate => ornithine (M00028)
* Pyrimidine degradation, uracil => beta-alanine, thymine => 3-aminoisobutanoate (M00046)
* De novo purine biosynthesis, PRPP + glutamine => IMP (M00048)
* Adenine ribonucleotide biosynthesis, IMP => ADP,ATP (M00049)
* Guanine ribonucleotide biosynthesis, IMP => GDP,GTP (M00050)
* Pyrimidine ribonucleotide biosynthesis, UMP => UDP/UTP,CDP/CTP (M00052)
* Deoxyribonucleotide biosynthesis, ADP/GDP/CDP/UDP => dATP/dGTP/dCTP/dUTP (M00053)
* beta-Oxidation, acyl-CoA synthesis (M00086)
* CMP-KDO biosynthesis, ribulose-5P => CMP-KDO (M00063)
* Histidine degradation, histidine => N-formiminoglutamate => glutamate (M00045)
* NADH:quinone oxidoreductase, prokaryotes (M00144)
* Citrate cycle, first carbon oxidation, oxaloacetate => 2-oxoglutarate (M00010)
* Citrate cycle, second carbon oxidation, 2-oxoglutarate => oxaloacetate (M00011)
* Glycolysis, core module involving three-carbon compounds (M00002)
* Pentose phosphate pathway (Pentose phosphate cycle) (M00004)
* PRPP biosynthesis, ribose-5P => PRPP (M00005)
* Pentose phosphate pathway, oxidative phase, glucose-6P => ribulose-5P (M00006)
* Glycolysis (Embden-Meyerhof pathway), glucose => pyruvate (M00001)
* NAD biosynthesis, aspartate => quinolinate => NAD (M00115)
* Pentose phosphate pathway, non-oxidative phase, fructose-6P => ribose-5P (M00007)
* Citrate cycle (TCA cycle, Krebs cycle) (M00009)
* Lysine biosynthesis, succinyl-DAP pathway, aspartate => lysine (M00016)
* Threonine biosynthesis, aspartate => homoserine => threonine (M00018)
* Coenzyme A biosynthesis, pantothenate => CoA (M00120)
* Assimilatory sulfate reduction, sulfate => H2S (M00176)
* Cytochrome c oxidase, prokaryotes (M00155)
* UDP-Glc biosynthesis, Glc => UDP-Glc (M00549)
* Glycine cleavage system (M00621)
* Galactose degradation, Leloir pathway, galactose => alpha-D-glucose-1P (M00632)
* UDP-Gal biosynthesis, Gal => UDP-Gal (M00554)
* Isoleucine biosynthesis, threonine => 2-oxobutanoate => isoleucine (M00570)
* F-type ATPase, prokaryotes and chloroplasts (M00157)
* Phosphate acetyltransferase-acetate kinase pathway, acetyl-CoA => acetate (M00579)
* Leucine biosynthesis, 2-oxoisovalerate => 2-oxoisocaproate (M00432)
* Fatty acid biosynthesis, initiation (M00082)
* Fatty acid biosynthesis, elongation (M00083)
* CAM (Crassulacean acid metabolism), dark (M00168)
* Pyruvate oxidation, pyruvate => acetyl-CoA (M00307)
* Phosphatidylcholine (PC) biosynthesis, PE => PC (M00091)
* Phosphatidylethanolamine (PE) biosynthesis, PA => PS => PE (M00093)
* Arginine biosynthesis, ornithine => arginine (M00844)
* Siroheme biosynthesis, glutamyl-tRNA => siroheme (M00846)
* dTDP-L-Rha biosynthesis, Glc-1P => dTDP-L-Rha (M00793)
* Lipoic acid biosynthesis, plants and bacteria, octanoyl-ACP => dihydrolipoyl-E2/H (M00881)
* Hydroxyproline degradation, trans-4-hydroxy-L-proline => 2-oxoglutarate (M00948)
* Proline degradation, proline => glutamate (M00970)
* Proline metabolism (M00972)
* Heme biosynthesis, bacteria, glutamyl-tRNA => coproporphyrin III => heme (M00926)
* UDP-GlcNAc biosynthesis, prokaryotes, Fru-6P => UDP-GlcNAc (M00909)
* Pyridoxal phosphate biosynthesis, R5P + glyceraldehyde-3P + glutamine => pyridoxal-P (M00916)
* UDP-MurNAc biosynthesis, Fru-6P => UDP-MurNAc (M00995)
* GDP-L-Fuc biosynthesis, GDP-Man => GDP-L-Fuc (M01016)
* PreQ1 biosynthesis, GTP => 7-Aminomethyl-7-deazaguanine (M00988)
* Ornithine-ammonia cycle (M00978)
